Reactions with no subsystem in an organism or community that the file does not name (part 2 of 2)
Subsystem of GCA_025147485.1 (dienerlab/2026_strain_course), a genome-scale metabolic model of an organism or community that the file does not name. It holds 364 reactions and 65 genes.

179. heptosyltransferase III (LPS core synthesis)
   ADP-L-glycero-D-manno-heptose + phospho-heptosyl-heptosyl-kdo2-lipidA <-> ADP + heptosyl-phospho-heptosyl-heptosyl-kdo2-lipidA  (cytosol)

180. LPS heptose kinase II (LPS core synthesis)
   ATP + heptosyl-phospho-heptosyl-heptosyl-kdo2-lipidA -> H+ + ADP + phospho-heptosyl-phospho-heptosyl-heptosyl-kdo2-lipidA  (cytosol)

181. 3-deoxy-D-manno-octulosonic acid transferase III (LPS core biosynthesis)
   CMP-KDO + phospho-heptosyl-phospho-heptosyl-heptosyl-kdo2-lipidA -> H+ + CMP + kdo-phospho-heptosyl-phospho-heptosyl-heptosyl-kdo2-lipidA  (cytosol)

182. rhamnosyltransferase I (LPS core biosynthesis)
   4 H+ + dTDP-rhamnose + kdo-phospho-heptosyl-phospho-heptosyl-heptosyl-kdo2-lipidA -> dTDP + inner core oligosaccharide lipid A  (cytosol)

183. glucosyltransferase I (LPS core synthesis)
   UDP-glucose + inner core oligosaccharide lipid A -> 4 H+ + UDP + glucosyl-inner core oligosaccharide lipid A  (cytosol)

184. galactosyltransferase I (LPS core synthesis)
   UDP-glucose + glucosyl-inner core oligosaccharide lipid A <-> UDP + galactosyl-glucosyl-inner core oligosaccharide lipid A  (cytosol)

185. glucosyltransferase II (LPS core synthesis)
   UDP-glucose + galactosyl-glucosyl-inner core oligosaccharide lipid A <-> UDP + glucosyl-galactosyl-glucosyl-inner core oligosaccharide lipid A  (cytosol)

186. glucosyltransferase III (LPS core synthesis)
   UDP-glucose + glucosyl-galactosyl-glucosyl-inner core oligosaccharide lipid A <-> UDP + glucosyl-glucosyl-galactosyl-glucosyl-inner core oligosaccharide lipid A  (cytosol)

187. heptosyltransferase IV (LPS core synthesis)
   ADP-L-glycero-D-manno-heptose + glucosyl-glucosyl-galactosyl-glucosyl-inner core oligosaccharide lipid A <-> ADP + core oligosaccharide lipid A  (cytosol)

188. D-glycero-beta-D-manno-heptose 1,7-bisphosphate 7-phosphohydrolase, EC 3.1.3.82
   H2O + D-Glycero-D-manno-heptose1-7-bisphosphate -> Phosphate + D-Glycero-D-manno-heptose1-phosphate  (cytosol)
   KEGG R05647; MetaNetX MNXR109733

189. Glycocholate amidohydrolase, EC 3.5.1.24
   H2O + Glycocholate -> Glycine + Cholate  (extracellular space)
   KEGG R05835; MetaNetX MNXR109872

190. glycine transport in/out via proton symport, EC 2.A.3.1.-
   H+ [extracellular space] + Glycine [extracellular space] <-> H+ [cytosol] + Glycine [cytosol]
   Genes: CP102263_1_1712 or CP102263_1_2033 or CP102263_1_2285
   MetaNetX MNXR100368

191. glycine transport in via sodium symport (periplasm)
   Na+ [extracellular space] + Glycine [extracellular space] <-> Glycine [cytosol] + Na+ [cytosol]
   Genes: CP102263_1_1712 or CP102263_1_2033 or CP102263_1_2285

192. Heme transport via ABC system
   H2O [cytosol] + ATP [cytosol] + Heme [extracellular space] -> H+ [cytosol] + ADP [cytosol] + Phosphate [cytosol] + Heme [cytosol]

193. ATP phosphohydrolase (polar-amino-acid-importing), EC 3.6.3.21
   H2O [cytosol] + ATP [cytosol] + L-Histidine [extracellular space] -> H+ [cytosol] + ADP [cytosol] + Phosphate [cytosol] + L-Histidine [cytosol]
   MetaNetX MNXR100644

194. HISt2
   H+ [extracellular space] + L-Histidine [extracellular space] <-> H+ [cytosol] + L-Histidine [cytosol]

195. nonpolar-amino-acid-transporting ATPase, EC 3.6.3.22
   H2O [cytosol] + ATP [cytosol] + L-Proline [extracellular space] -> H+ [cytosol] + ADP [cytosol] + Phosphate [cytosol] + L-Proline [cytosol]
   MetaNetX MNXR103210

196. Na+/Proline-L symporter
   Na+ [extracellular space] + L-Proline [extracellular space] <-> Na+ [cytosol] + L-Proline [cytosol]
   MetaNetX MNXR103197

197. proline oxidase, EC 1.5.1.2
   L-Proline + Ubiquinone-8 -> H+ + Ubiquinol-8 + 1-Pyrroline-5-carboxylate  (cytosol)

198. L-Proline:NADP+ 5-oxidoreductase, EC 1.5.1.2
   2 H+ + NADPH + 1-Pyrroline-5-carboxylate -> NADP + L-Proline  (cytosol)
   KEGG R01251; MetaNetX MNXR102302

199. thiamine transport via ABC system, EC 7.6.2.p
   H2O [cytosol] + ATP [cytosol] + Thiamin [extracellular space] -> H+ [cytosol] + ADP [cytosol] + Phosphate [cytosol] + Thiamin [cytosol]
   MetaNetX MNXR104827

200. ATP:thiamine diphosphotransferase, EC 2.7.6.2
   ATP + Thiamin -> H+ + TPP + AMP  (cytosol)
   KEGG R00619; MetaNetX MNXR104886

201. Riboflavin permease
   Riboflavin [extracellular space] <-> Riboflavin [cytosol]

202. ATP:riboflavin 5'-phosphotransferase, EC 2.7.1.26
   ATP + Riboflavin -> H+ + ADP + FMN  (cytosol)
   KEGG R00549; MetaNetX MNXR103429

203. ATP:FMN adenylyltransferase, EC 2.7.7.2
   ATP + FMN <-> PPi + FAD  (cytosol)
   KEGG R00161; MetaNetX MNXR95501

204. cob(II)yrinic acid-a,c-diamide:FMN oxidoreductase, EC 2.5.1.17
   2 Cob(II)yrinate diamide + FMNH2 <-> 3 H+ + FMN + 2 Cob(I)yrinate diamide  (cytosol)

205. Pantothenate reversible transport via proton symport
   H+ [extracellular space] + PAN [extracellular space] <-> H+ [cytosol] + PAN [cytosol]

206. chorismate transport in/out via proton symport
   H+ [extracellular space] + Chorismate [extracellular space] <-> H+ [cytosol] + Chorismate [cytosol]

207. Chorismate hydroxymutase, EC 5.4.4.2, 5.4.99.6
   Chorismate <-> Isochorismate  (cytosol)
   KEGG R01717; MetaNetX MNXR100784

208. D-glucosamine transport via PEP:Pyr PTS
   Phosphoenolpyruvate [cytosol] + GLUM [extracellular space] -> Pyruvate [cytosol] + D-Glucosamine phosphate [cytosol]

209. melibiose transport in via symport
   H+ [extracellular space] + Melibiose [extracellular space] <-> H+ [cytosol] + Melibiose [cytosol]
   MetaNetX MNXR101460

210. Endotoxin Synthesis (lauroyl transferase), EC 2.3.1.241
   kdo2-lipid iva + Dodecanoyl-ACP -> ACP + Lauroyl-KDO2-lipid IV(A)  (cytosol)
   KEGG R05146; MetaNetX MNXR109353

211. Endotoxin Synthesis (myristoyl transferase), EC 2.3.1.-
   Myristoyl-ACP + Lauroyl-KDO2-lipid IV(A) -> ACP + kdo2-lipid a  (cytosol)
   KEGG R05075; MetaNetX MNXR109301

212. 1,2 diacylglycerol transport via flipping (periplasm to cytoplasm, n-C18:0)
   1,2-Diacyl-sn-glycerol dioctadecanoyl [extracellular space] <-> 1,2-Diacyl-sn-glycerol dioctadecanoyl [cytosol]

213. diacylglycerol kinase (n-C18:0), EC 2.7.1.107
   ATP + 1,2-Diacyl-sn-glycerol dioctadecanoyl -> ADP + 1,2-dioctadecanoyl-sn-glycerol 3-phosphate  (cytosol)

214. CDP-diacylglycerol synthetase (n-C18:0), EC 2.7.7.41
   CTP + 1,2-dioctadecanoyl-sn-glycerol 3-phosphate -> H+ + PPi + CDP-1,2-dioctadecanoylglycerol  (cytosol)

215. Phosphatidylglycerol synthase (n-C18:0), EC 2.7.8.5
   Glycerol-3-phosphate + CDP-1,2-dioctadecanoylglycerol -> CMP + Phosphatidylglycerophosphate dioctadecanoyl  (cytosol)

216. phosphatidylglycerol phosphate phosphatase (n-C18:0), EC 3.1.3.27
   H2O + Phosphatidylglycerophosphate dioctadecanoyl -> H+ + Phosphate + Phosphatidylglycerol dioctadecanoyl  (cytosol)

217. stearoyl-cardiolipin synthase
   2 Phosphatidylglycerol dioctadecanoyl <-> Glycerol + Stearoylcardiolipin (B. subtilis)  (cytosol)

218. isoheptadecanoyl-cardiolipin synthase
   2 Diisoheptadecanoylphosphatidylglycerol <-> Glycerol + Isoheptadecanoylcardiolipin (B. subtilis)  (cytosol)

219. anteisoheptadecanoyl-cardiolipin synthase
   2 Dianteisoheptadecanoylphosphatidylglycerol <-> Glycerol + Anteisoheptadecanoylcardiolipin (B. subtilis)  (cytosol)

220. glycerol:NAD+ 2-oxidoreductase, EC 1.1.1.6
   NAD + Glycerol <-> H+ + NADH + Glycerone  (cytosol)
   KEGG R01034; MetaNetX MNXR100326

221. glycerol transport in/out via diffusion reversible
   Glycerol [cytosol] <-> Glycerol [extracellular space]
   MetaNetX MNXR100343

222. Glycerol transport via proton symport
   H+ [extracellular space] + Glycerol [extracellular space] -> H+ [cytosol] + Glycerol [cytosol]

223. Phosphatidylserine syntase (n-C18:0), EC 2.7.8.8
   L-Serine + CDP-1,2-dioctadecanoylglycerol -> 2 H+ + CMP + phosphatidylserine dioctadecanoyl  (cytosol)

224. Chloride/proton antiport
   H+ [cytosol] + 2 Cl- [extracellular space] <-> H+ [extracellular space] + 2 Cl- [cytosol]
   MetaNetX MNXR96796

225. Lactose transport via proton symport (periplasm)
   H+ [extracellular space] + LACT [extracellular space] <-> H+ [cytosol] + LACT [cytosol]

226. Lysine transporter
   H+ [extracellular space] + L-Lysine [extracellular space] <-> H+ [cytosol] + L-Lysine [cytosol]
   MetaNetX MNXR101266

227. trehalose transport in via proton symporter
   H+ [extracellular space] + TRHL [extracellular space] <-> H+ [cytosol] + TRHL [cytosol]

228. Maltose alpha-D-glucosylmutase, EC 5.4.99.16
   Maltose <-> TRHL  (cytosol)
   KEGG R01557, R06218; MetaNetX MNXR101757

229. Maltose alpha-D-glucosylmutase, EC 5.4.99.16
   alpha-Maltose <-> TRHL  (cytosol)

230. sucrose transport in via proton symport
   H+ [extracellular space] + Sucrose [extracellular space] <-> H+ [cytosol] + Sucrose [cytosol]
   MetaNetX MNXR104640

231. isoheptadecanoyl-glycerol-3-phosphate O-acyltransferase, EC 2.3.1.15
   Glycerol-3-phosphate + fa11coa -> CoA + 1-isoheptadecanoyl-sn-glycerol 3-phosphate  (cytosol)

232. isoheptadecanoyl-1-acylglycerol-3-phosphate O-acyltransferase, EC 2.3.1.51
   fa11coa + 1-isoheptadecanoyl-sn-glycerol 3-phosphate -> H+ + CoA + 1,2-diisoheptadecanoyl-sn-glycerol 3-phosphate  (cytosol)

233. isoheptadecanoyl-phosphatidate cytidylyltransferase, EC 2.7.7.41
   CTP + 1,2-diisoheptadecanoyl-sn-glycerol 3-phosphate <-> H+ + PPi + CDP-1,2-diisoheptadecanoylglycerol  (cytosol)

234. isoheptadecanoyl-CDPdiacylglycerol-serine O-phosphatidyltransferase, EC 2.7.8.8
   L-Serine + CDP-1,2-diisoheptadecanoylglycerol -> 2 H+ + CMP + Diisoheptadecanoylphosphatidylserine  (cytosol)

235. isoheptadecanoyl-CDPdiacylglycerol:sn-glycerol-3-phosphate 3-phosphatidyltransferase, EC 2.7.8.5
   Glycerol-3-phosphate + CDP-1,2-diisoheptadecanoylglycerol <-> CMP + Diisoheptadecanoylphosphatidylglycerophosphate  (cytosol)

236. isoheptadecanoyl-Phosphatidylglycerophosphate phosphohydrolase, EC 3.1.3.27
   H2O + Diisoheptadecanoylphosphatidylglycerophosphate -> H+ + Phosphate + Diisoheptadecanoylphosphatidylglycerol  (cytosol)

237. anteisoheptadecanoyl-glycerol-3-phosphate O-acyltransferase, EC 2.3.1.15
   Glycerol-3-phosphate + fa12coa -> CoA + 1-anteisoheptadecanoyl-sn-glycerol 3-phosphate  (cytosol)

238. anteisoheptadecanoyl-1-acylglycerol-3-phosphate O-acyltransferase, EC 2.3.1.51
   fa12coa + 1-anteisoheptadecanoyl-sn-glycerol 3-phosphate -> H+ + CoA + 1,2-dianteisoheptadecanoyl-sn-glycerol 3-phosphate  (cytosol)

239. anteisoheptadecanoyl-phosphatidate cytidylyltransferase, EC 2.7.7.41
   CTP + 1,2-dianteisoheptadecanoyl-sn-glycerol 3-phosphate <-> H+ + PPi + CDP-1,2-dianteisoheptadecanoylglycerol  (cytosol)

240. anteisoheptadecanoyl-CDPdiacylglycerol-serine O-phosphatidyltransferase, EC 2.7.8.8
   L-Serine + CDP-1,2-dianteisoheptadecanoylglycerol -> 2 H+ + CMP + Dianteisoheptadecanoylphosphatidylserine  (cytosol)

241. anteisoheptadecanoyl-CDPdiacylglycerol:sn-glycerol-3-phosphate 3-phosphatidyltransferase, EC 2.7.8.5
   Glycerol-3-phosphate + CDP-1,2-dianteisoheptadecanoylglycerol <-> CMP + Dianteisoheptadecanoylphosphatidylglycerophosphate  (cytosol)

242. anteisoheptadecanoyl-Phosphatidylglycerophosphate phosphohydrolase, EC 3.1.3.27
   H2O + Dianteisoheptadecanoylphosphatidylglycerophosphate -> H+ + Phosphate + Dianteisoheptadecanoylphosphatidylglycerol  (cytosol)

243. rxn11337
   H+ [extracellular space] + Phenylalanine [extracellular space] <-> H+ [cytosol] + L-Phenylalanine [cytosol]
   MetaNetX MNXR102635

244. PHEt6, EC 2.A.3.1.-
   H+ [extracellular space] + L-Phenylalanine [extracellular space] <-> H+ [cytosol] + L-Phenylalanine [cytosol]
   MetaNetX MNXR102635

245. Glutathione transport via proton symport
   H+ [extracellular space] + GSH [extracellular space] <-> H+ [cytosol] + GSH [cytosol]

246. (R)-2,3-Dihydroxy-3-methylbutanoate:NADP+ oxidoreductase (isomerizing), EC 1.1.1.86
   NADP + (2R)-2,3-dihydroxy-3-methylbutanoate <-> H+ + NADPH + (2S)-2-hydroxy-2-methyl-3-oxobutanoate  (cytosol)

247. folate ABC transporter
   H2O [cytosol] + ATP [cytosol] + Folate [extracellular space] -> H+ [cytosol] + ADP [cytosol] + Phosphate [cytosol] + Folate [cytosol]

248. Siroheme transport via ABC system
   H2O [cytosol] + ATP [cytosol] + Siroheme [extracellular space] -> H+ [cytosol] + ADP [cytosol] + Phosphate [cytosol] + Siroheme [cytosol]

249. ubiquinol oxidase (H+-transporting), EC 7.1.1.3
   5 H+ [cytosol] + O2 [cytosol] + 2 Ubiquinol-8 [cytosol] -> 2 H2O [cytosol] + 5 H+ [extracellular space] + 2 Ubiquinone-8 [cytosol]

250. 3-Phospho-D-glycerate:NAD+ 2-oxidoreductase, EC 1.1.1.95
   NAD + 3-Phosphoglycerate <-> H+ + NADH + 3-Phosphonooxypyruvate  (cytosol)
   KEGG R01513; MetaNetX MNXR102527

251. 2-Deoxy-5-keto-D-gluconic acid 6-phosphate Dihydroxyacetone phosphate-lyase, EC 4.1.2.29
   DKHP <-> Glycerone-phosphate + 3-Oxopropanoate  (cytosol)

252. 6,7-Dimethyl-8-(1-D-ribityl)lumazine:6,7-dimethyl-8-(1-D-ribityl)lumazine 2,3-butanediyltransferase, EC 2.5.1.9
   H+ + 2 6-7-Dimethyl-8--1-D-ribityllumazine -> Riboflavin + 4--1-D-Ribitylamino-5-aminouracil  (cytosol)
   KEGG R00066; MetaNetX MNXR103430

253. pyrimidine phosphatase, EC 3.1.3.104
   H2O + 5-Amino-6--5-phosphoribitylaminouracil -> Phosphate + 4--1-D-Ribitylamino-5-aminouracil  (cytosol)
   KEGG R07280; MetaNetX MNXR96145

254. 2-deoxy-D-ribose-5-phosphate acetaldehyde-lyase (D-glyceraldehyde-3-phosphate-forming), EC 4.1.2.4
   deoxyribose-5-phosphate <-> Acetaldehyde + Glyceraldehyde3-phosphate  (cytosol)
   KEGG R01066; MetaNetX MNXR97787

255. acetaldehyde transport via diffusion (extracellular to periplasm)
   Acetaldehyde [cytosol] <-> Acetaldehyde [extracellular space]

256. cobalt-precorrin 5A acylhydrolase, EC 3.7.1.12
   H2O + Cobalt-precorrin 5 <-> H+ + Acetaldehyde + Cobalt-precorrin 5B  (cytosol)

257. isobutyryl-CoA dehydrogenase, EC 1.3.8.5
   H+ + FAD + Isobutyryl-CoA <-> FADH2 + Methacrylyl-CoA  (cytosol)
   MetaNetX MNXR95319

258. L-glutamate 5-semialdehyde dehydratase (spontaneous)
   L-Glutamate5-semialdehyde -> H+ + H2O + 1-Pyrroline-5-carboxylate  (cytosol)
   KEGG R03314; MetaNetX MNXR99897

259. Glycolate:NADP+ oxidoreductase, EC 1.1.1.26
   NADP + Glycolate <-> H+ + Glyoxalate + NADPH  (cytosol)
   KEGG R00465; MetaNetX MNXR100332

260. ATP:L-xylulose 5-phosphotransferase, EC 2.7.1.53
   ATP + L-Lyxulose -> H+ + ADP + L-Xylulose 5-phosphate  (cytosol)
   MetaNetX MNXR105256

261. 10-Formyltetrahydrofolate:5'-phosphoribosylglycinamide formyltransferase, EC 2.1.2.2
   10-Formyltetrahydrofolate + GAR <-> H+ + Tetrahydrofolate + N-Formyl-GAR  (cytosol)
   KEGG R04325; MetaNetX MNXR99623

262. 5'-Phosphoribosylformylglycinamide:L-glutamine amido-ligase (ADP-forming), EC 6.3.5.3
   H2O + ATP + L-Glutamine + N-Formyl-GAR -> H+ + ADP + Phosphate + L-Glutamate + 5'-Phosphoribosylformylglycinamidine  (cytosol)
   MetaNetX MNXR108904

263. 2-(Formamido)-N1-(5-phosphoribosyl)acetamidine cyclo-ligase (ADP-forming), EC 6.3.3.1
   ATP + 5'-Phosphoribosylformylglycinamidine -> H+ + ADP + Phosphate + AIR  (cytosol)
   MetaNetX MNXR108734

264. phosphoribosylaminoimidazole carboxylase (ATP-dependent), EC 6.3.4.18
   CO2 + H2O + ATP + AIR -> 2 H+ + ADP + Phosphate + 5'-Phosphoribosyl-4-carboxy-5-aminoimidazole  (cytosol)

265. (R)-2-Hydroxyacid:NAD+ oxidoreductase, EC 1.1.1.310
   NAD + (S)-3-Sulfolactate <-> H+ + NADH + 3-Sulfopyruvate  (cytosol)
   KEGG R05693; MetaNetX MNXR104442

266. Uracil permease, EC 2.A.40.-.-
   H+ [extracellular space] + Uracil [extracellular space] <-> H+ [cytosol] + Uracil [cytosol]
   MetaNetX MNXR105148

267. ATP:1,2-diacylglycerol 3-phosphotransferase, EC 2.7.1.107
   ATP + 1,2-Diacyl-sn-glycerol <-> ADP + 1,2-diacyl-sn-glycerol 3-phosphate  (cytosol)
   KEGG R02240; MetaNetX MNXR107399

268. CTP:phosphatidate cytidyltransferase, EC 2.7.7.41
   CTP + 1,2-diacyl-sn-glycerol 3-phosphate <-> H+ + PPi + CDP-diacylglycerol  (cytosol)
   KEGG R01799; MetaNetX MNXR107177

269. Phosphatidylserine syntase (Ecoli), EC 2.7.8.8
   L-Serine + CDP-diacylglycerol <-> H+ + CMP + phosphatidylserine (Ecoli)  (cytosol)

270. ATP:CDP phosphotransferase, EC 2.7.4.6
   ATP + CDP <-> ADP + CTP  (cytosol)
   KEGG R00570; MetaNetX MNXR101936

271. ATP:dCDP phosphotransferase, EC 2.7.4.6
   ATP + dCDP <-> ADP + dCTP  (cytosol)
   KEGG R02326; MetaNetX MNXR101939

272. D-sorbitol-6-phosphate:NAD 2-oxidoreductase, EC 1.1.1.140
   NAD + Sorbitol 6-phosphate <-> H+ + NADH + D-fructose-6-phosphate  (cytosol)
   KEGG R07133; MetaNetX MNXR110835

273. rxn12188, EC 3.1.3.68
   H2O + D-fructose-1-phosphate -> Phosphate + D-Fructose  (cytosol)
   KEGG R08548; MetaNetX MNXR112088

274. transport of dodecanoate [extraorganism-cytosol](secondary symport)
   H+ [extracellular space] + ddca [periplasm] <-> H+ [cytosol] + ddca [cytosol]

275. Fatty acid (dodecanoate) transport via facilitated irreversible diffusion (extracellular to periplasm)
   ddca [cytosol] <-> ddca [extracellular space]

276. Transport of N-acetylglucosamine, extracellular
   H+ [extracellular space] + N-Acetyl-D-glucosamine [extracellular space] <-> H+ [cytosol] + N-Acetyl-D-glucosamine [cytosol]

277. ATP:UDP phosphotransferase, EC 2.7.4.6
   ATP + UDP <-> ADP + UTP  (cytosol)
   KEGG R00156; MetaNetX MNXR101935

278. UTP:alpha-D-glucose-1-phosphate uridylyltransferase, EC 2.7.7.64, 2.7.7.9
   Glucose-1-phosphate + UTP <-> PPi + UDP-glucose  (cytosol)
   MetaNetX MNXR100022

279. 3-(indol-3-yl)pyruvate carboxy-lyase [(2-indol-3-yl)acetaldehyde-forming], EC 4.1.1.43
   H+ + Indolepyruvate -> CO2 + Indoleacetaldehyde  (cytosol)
   KEGG R01974; MetaNetX MNXR100837

280. 2-Dehydro-3-deoxy-L-arabinonate hydro-lyase, EC 4.2.1.43
   2-Dehydro-3-deoxy-L-pentonate -> H2O + 2,5-Dioxopentanoate  (cytosol)
   KEGG R02278; MetaNetX MNXR107424

281. Glycochenodeoxycholate amidohydrolase, EC 3.5.1.24
   H2O + Glycochenodeoxycholate -> Glycine + Chenodiol  (extracellular space)
   KEGG R03975; MetaNetX MNXR108562

282. NADP transporter
   NADP [cytosol] <-> NADP [extracellular space]

283. Nicotinamidase, EC 3.5.1.4
   H2O + Nicotinamide -> NH3 + Niacin  (cytosol)

284. alpha or beta glcosidase (acting on maltohexose), EC 3.2.1.1
   2 H2O + Maltohexaose-e0 -> 3 Maltose  (extracellular space)

285. maltose transport in via proton symport
   Maltose [extracellular space] + H+ [extracellular space] <-> H+ [cytosol] + Maltose [cytosol]
   Genes: CP102263_1_1973 or CP102263_1_2379
   MetaNetX MNXR101365

286. ATP:D-fructose-1-phosphate 6-phosphotransferase, EC 2.7.1.56
   ATP + D-fructose-1-phosphate -> H+ + ADP + D-fructose-1,6-bisphosphate  (cytosol)

287. Glutaryl-CoA:(acceptor) 2,3-oxidoreductase (decarboxylating), EC 1.3.8.6
   H+ + FAD + Glutaryl-CoA -> CO2 + FADH2 + Crotonyl-CoA  (cytosol)
   KEGG R02487; MetaNetX MNXR100293

288. Butanoyl-CoA:oxygen 2-oxidoreductase, EC 1.3.8.1
   FADH2 + Crotonyl-CoA -> H+ + FAD + Butyryl-CoA  (cytosol)
   KEGG R01175; MetaNetX MNXR95302

289. butanoyl-CoA:phosphate butanoyltransferase, EC 2.3.1.19
   Phosphate + Butyryl-CoA <-> CoA + Butanoylphosphate  (cytosol)
   KEGG R01174; MetaNetX MNXR102390

290. rxn02280, EC 1.11.1.11
   2 H+ + 2 Ascorbate radical -> L-Ascorbate + Dehydroascorbate  (cytosol)
   MetaNetX MNXR108008

291. SERt2, EC 2.A.42.-.-
   H+ [extracellular space] + L-Serine [extracellular space] <-> H+ [cytosol] + L-Serine [cytosol]
   MetaNetX MNXR104352

292. precorrin-6A reductase, EC 1.3.1.54
   H+ + NADPH + Cobalt-precorrin 6 <-> NADP + Cobalt-precorrin 6B  (cytosol)

293. precorrin-6Y C5,15-methyltransferase (decarboxylating), EC 2.1.1.132
   2 S-Adenosyl-L-methionine + Cobalt-precorrin 6B <-> CO2 + H+ + 2 S-Adenosyl-homocysteine + Cobalt-precorrin 8  (cytosol)
   KEGG R05813; MetaNetX MNXR96866

294. S-Adenosyl-L-homocysteine homocysteinylribohydrolase, EC 3.2.2.9
   H2O + S-Adenosyl-homocysteine <-> Adenine + S-Ribosylhomocysteine  (cytosol)
   KEGG R00194; MetaNetX MNXR95625

295. precorrin-8X methylmutase, EC 5.4.99.61
   Cobalt-precorrin 8 -> Cobyrinate  (cytosol)

296. 3'-Phospho-5'-adenylyl sulfate 3'-phosphohydrolase, EC 3.1.3.7
   H2O + 3-phosphoadenylylsulfate -> Phosphate + APS  (cytosol)
   KEGG R00508; MetaNetX MNXR96322

297. L-threonine  via sodium symport (periplasm)
   Na+ [extracellular space] + L-Threonine [extracellular space] <-> L-Threonine [cytosol] + Na+ [cytosol]

298. D-gluconate transport via proton symport, reversible
   H+ [extracellular space] + GLCN [extracellular space] <-> H+ [cytosol] + GLCN [cytosol]
   MetaNetX MNXR100209

299. D-gluconate hydro-lyase (2-dehydro-3-deoxy-D-gluconate-forming), EC 4.2.1.140, 4.2.1.39
   GLCN -> H2O + 2-keto-3-deoxygluconate  (cytosol)
   MetaNetX MNXR107047

300. ATP:D-Gluconate 6-phosphotransferase, EC 2.7.1.12
   ATP + GLCN -> H+ + ADP + 6-Phospho-D-gluconate  (cytosol)
   KEGG R01737; MetaNetX MNXR100390

301. TRANS-RXNAVI-26716.ce
   GTP [cytosol] + H+ [extracellular space] -> H+ [cytosol] + GTP [extracellular space]

302. acetyl-CoA:2-oxoglutarate C-acetyltransferase (thioester-hydrolysing, carboxymethyl forming), EC 2.3.3.14
   H+ + CoA + Homocitrate <-> H2O + 2-Oxoglutarate + Acetyl-CoA  (cytosol)
   MetaNetX MNXR106445

303. (1R,2S)-1-hydroxybutane-1,2,4-tricarboxylate:NAD+ oxidoreductase (decarboxylating), EC 1.1.1.87, 1.1.1.286
   NAD + Homoisocitrate -> CO2 + NADH + 2-Oxoadipate  (cytosol)
   KEGG R01934; MetaNetX MNXR107239

304. 2-Hydroxybutane-1,2,4-tricarboxylate hydro-lyase, EC 4.2.1.114
   Homocitrate <-> H2O + cis-Homoaconitate  (cytosol)
   MetaNetX MNXR108174

305. Homoisocitrate hydro-lyase, EC 4.2.1.114
   Homoisocitrate <-> H2O + cis-Homoaconitate  (cytosol)
   KEGG R04371; MetaNetX MNXR100552

306. D-galacturonate transport via proton symport, reversible, EC 2.A.1.14.-
   H+ [extracellular space] + D-Galacturonate [extracellular space] <-> H+ [cytosol] + D-Galacturonate [cytosol]

307. (S)-Hydroxyhexanoyl-CoA hydro-lyase, EC 4.2.1.74
   (S)-Hydroxyhexanoyl-CoA <-> H2O + (2E)-Hexenoyl-CoA  (cytosol)
   KEGG R04749; MetaNetX MNXR97886

308. Extracellular xylan degradation, EC 3.2.1.8
   49 H2O + Xylan-b-1-4-e0 -> 50 Xylan-b-1-4-e0  (extracellular space)

309. 5,6-Dihydrouracil amidohydrolase, EC 3.5.2.2
   H2O + Hydrouracil -> H+ + 3-Ureidopropanoate  (cytosol)
   KEGG R02269; MetaNetX MNXR97432

310. L-arogenate hydro-lyase (decarboxylating; L-phenylalanine-forming), EC 4.2.1.51
   H+ + Pretyrosine -> CO2 + H2O + L-Phenylalanine  (cytosol)
   KEGG R00691; MetaNetX MNXR95958

311. D-glucose:NADP+ 1-oxidoreductase, EC 1.1.1.119, 1.1.1.360
   D-Glucose + NADP -> H+ + NADPH + Gluconolactone  (cytosol)
   KEGG R07147; MetaNetX MNXR110846

312. gluconolactonase, EC 3.1.1.17
   H2O [cytosol] + Gluconolactone [cytosol] -> GLCN [cytosol] + H+ [extracellular space]
   KEGG R01519; MetaNetX MNXR107037

313. beta-D-Glucose:NADP+ 1-oxoreductase, EC 1.1.1.119, 1.1.1.360
   beta-D-Glucose + NADP <-> H+ + NADPH + Gluconolactone  (cytosol)
   KEGG R01521; MetaNetX MNXR107039

314. D-glucose:NADP+ 1-oxidoreductase, EC 1.1.1.119, 1.1.1.360
   NADP + ALPHA-D-GLUCOSE <-> H+ + NADPH + Gluconolactone  (cytosol)

315. D-Glucose-1-phosphate phosphohydrolase, EC 3.1.3.10
   H2O + Glucose-1-phosphate -> beta-D-Glucose + Phosphate  (cytosol)

316. (R)-Pantoate:NADP+ 2-oxidoreductase, EC 1.1.1.169
   NADP + Pantoate <-> H+ + NADPH + 2-Dehydropantoate  (cytosol)
   KEGG R02472; MetaNetX MNXR97779

317. NAD transport, nuclear through pores
   NAD [extracellular space] <-> NAD [cytosol]
   MetaNetX MNXR101900

318. Taurocholate amidohydrolase, EC 3.5.1.74
   H2O + Taurocholate -> Cholate + Taurine  (extracellular space)
   KEGG R02797; MetaNetX MNXR107729

319. Taurine transport via proton symport
   H+ [extracellular space] + Taurine [extracellular space] <-> H+ [cytosol] + Taurine [cytosol]

320. Agmatine transport via proton antiport
   Agmatine [cytosol] + 2 H+ [extracellular space] -> 2 H+ [cytosol] + Agmatine [extracellular space]

321. zinc transport via ABC system, EC 3.A.1.15.-, 7.2.2.s
   H2O [cytosol] + ATP [cytosol] + Zn2+ [extracellular space] -> H+ [cytosol] + ADP [cytosol] + Phosphate [cytosol] + Zn2+ [cytosol]
   Genes: CP102263_1_1448 or CP102263_1_1530 or CP102263_1_2412 or CP102263_1_3576
   MetaNetX MNXR105281

322. Zn2+-exporting ATPase, EC 3.6.3.5, 7.2.2.j
   H2O [cytosol] + ATP [cytosol] + Zn2+ [cytosol] -> H+ [cytosol] + ADP [cytosol] + Phosphate [cytosol] + Zn2+ [extracellular space]
   Genes: CP102263_1_1448 or CP102263_1_1530 or CP102263_1_2412 or CP102263_1_3576
   MetaNetX MNXR105277

323. zinc (Zn+2) transport out via proton antiport (periplasm)
   Zn2+ [cytosol] + 2 H+ [extracellular space] <-> 2 H+ [cytosol] + Zn2+ [extracellular space]
   Genes: CP102263_1_1307 or CP102263_1_1315 or CP102263_1_1441 or CP102263_1_2204 or CP102263_1_3010 or CP102263_1_3709 or CP102263_1_924
   MetaNetX MNXR105278

324. Cobalt-ABC transport
   H2O [cytosol] + ATP [cytosol] + Co2+ [extracellular space] -> H+ [cytosol] + ADP [cytosol] + Phosphate [cytosol] + Co2+ [cytosol]
   Genes: CP102263_1_1448 or CP102263_1_3576

325. Cobalt (Co+2) ABC transporter (periplasm)
   H2O [cytosol] + ATP [cytosol] + Co2+ [cytosol] -> H+ [cytosol] + ADP [cytosol] + Phosphate [cytosol] + Co2+ [extracellular space]
   Genes: CP102263_1_1448 or CP102263_1_3576

326. cobalt (Co+2) transport out via proton antiport (periplasm)
   Co2+ [cytosol] + 2 H+ [extracellular space] <-> 2 H+ [cytosol] + Co2+ [extracellular space]
   Genes: CP102263_1_1307 or CP102263_1_1478 or CP102263_1_2347 or CP102263_1_2679 or CP102263_1_3709 or CP102263_1_3759

327. L-arabinose transport via ABC system
   H2O [cytosol] + ATP [cytosol] + L-Arabinose [extracellular space] -> H+ [cytosol] + ADP [cytosol] + Phosphate [cytosol] + L-Arabinose [cytosol]

328. L-arabinose transport via proton symport
   L-Arabinose [extracellular space] + H+ [extracellular space] <-> H+ [cytosol] + L-Arabinose [cytosol]
   Genes: CP102263_1_1712 or CP102263_1_2235 or CP102263_1_2285 or CP102263_1_2490 or CP102263_1_2939

329. L-arabinose transport via proton antiport (periplasm)
   L-Arabinose [cytosol] + H+ [extracellular space] -> H+ [cytosol] + L-Arabinose [extracellular space]
   Genes: CP102263_1_1712 or CP102263_1_2235 or CP102263_1_2285 or CP102263_1_2490 or CP102263_1_2939

330. nickel transport via ABC system, EC 3.6.3.24, 7.2.2.i
   H2O [cytosol] + ATP [cytosol] + Ni2+ [extracellular space] -> H+ [cytosol] + ADP [cytosol] + Phosphate [cytosol] + Ni2+ [cytosol]
   Genes: CP102263_1_1448 or CP102263_1_3576 or CP102263_1_671

331. Nickle (Ni+2) ABC transporter (periplasm)
   H2O [cytosol] + ATP [cytosol] + Ni2+ [cytosol] -> H+ [cytosol] + ADP [cytosol] + Phosphate [cytosol] + Ni2+ [extracellular space]
   Genes: CP102263_1_1448 or CP102263_1_3576 or CP102263_1_671

332. nickle (Ni+2) transport out via proton antiport (periplasm)
   Ni2+ [cytosol] + 2 H+ [extracellular space] <-> 2 H+ [cytosol] + Ni2+ [extracellular space]
   Genes: CP102263_1_1307 or CP102263_1_1604 or CP102263_1_3709

333. Na+ Glutamine symporter
   Na+ [extracellular space] + L-Glutamine [extracellular space] <-> L-Glutamine [cytosol] + Na+ [cytosol]
   Genes: CP102263_1_124 or CP102263_1_2033

334. L-glutamine reversible transport via proton symport
   H+ [extracellular space] + L-Glutamine [extracellular space] <-> H+ [cytosol] + L-Glutamine [cytosol]
   Genes: CP102263_1_124 or CP102263_1_2033

335. L-glutamine transport in via proton antiport (vacuolar)
   L-Glutamine [cytosol] + H+ [extracellular space] -> H+ [cytosol] + L-Glutamine [extracellular space]
   Genes: CP102263_1_124 or CP102263_1_2033

336. rxn11101, EC 3.6.3.21, 7.4.2.1
   H2O [cytosol] + ATP [cytosol] + L-Glutamine [extracellular space] -> H+ [cytosol] + ADP [cytosol] + Phosphate [cytosol] + L-Glutamine [cytosol]
   Genes: CP102263_1_124 or CP102263_1_2033
   MetaNetX MNXR100258

337. 5-phosphoribosylamine:diphosphate phospho-alpha-D-ribosyltransferase (glutamate-amidating), EC 2.4.2.14
   H2O + L-Glutamine + PRPP -> H+ + L-Glutamate + PPi + 5-Phosphoribosylamine  (cytosol)
   KEGG R01072; MetaNetX MNXR100287

338. L-leucine transport in via sodium symport
   Na+ [extracellular space] + L-Leucine [extracellular space] <-> L-Leucine [cytosol] + Na+ [cytosol]
   MetaNetX MNXR101056

339. Branched chain amino acid:H+ symporter (Leucine)
   H+ [extracellular space] + L-Leucine [extracellular space] <-> H+ [cytosol] + L-Leucine [cytosol]

340. L-leucine transport in via proton antiport (vacuolar)
   L-Leucine [cytosol] + H+ [extracellular space] -> H+ [cytosol] + L-Leucine [extracellular space]
   MetaNetX MNXR101058

341. L-isoleucine transport in via sodium symport
   Na+ [extracellular space] + L-Isoleucine [extracellular space] <-> L-Isoleucine [cytosol] + Na+ [cytosol]
   MetaNetX MNXR100823

342. Branched chain amino acid:H+ symporter (Isoleucine)
   H+ [extracellular space] + L-Isoleucine [extracellular space] <-> H+ [cytosol] + L-Isoleucine [cytosol]

343. L-isoleucine transport in via proton antiport (vacuolar)
   L-Isoleucine [cytosol] + H+ [extracellular space] -> H+ [cytosol] + L-Isoleucine [extracellular space]
   MetaNetX MNXR100825

344. Arginine symporter
   H+ [extracellular space] + L-Arginine [extracellular space] <-> H+ [cytosol] + L-Arginine [cytosol]
   Genes: CP102263_1_2077

345. L-arginine transport out via proton antiport (cytoplasm to periplasm)
   L-Arginine [cytosol] + H+ [extracellular space] -> H+ [cytosol] + L-Arginine [extracellular space]
   Genes: CP102263_1_2077

346. L-asparagine transport in via proton symport
   H+ [extracellular space] + L-Asparagine [extracellular space] <-> H+ [cytosol] + L-Asparagine [cytosol]
   Genes: CP102263_1_124 or CP102263_1_1332 or CP102263_1_2033
   MetaNetX MNXR96066

347. L-asparagine transport in via proton antiport (vacuolar)
   L-Asparagine [cytosol] + H+ [extracellular space] -> H+ [cytosol] + L-Asparagine [extracellular space]
   Genes: CP102263_1_124 or CP102263_1_1332 or CP102263_1_2033

348. calcium efflux  via ABC system, EC 3.6.3.-, 3.6.3.8, 7.2.2.h
   H2O [cytosol] + ATP [cytosol] + Ca2+ [cytosol] -> H+ [cytosol] + ADP [cytosol] + Phosphate [cytosol] + Ca2+ [extracellular space]
   Genes: CP102263_1_3576 or CP102263_1_671
   MetaNetX MNXR96435

349. calcium transport via ABC system, EC 3.6.3.-
   H2O [cytosol] + ATP [cytosol] + Ca2+ [extracellular space] -> H+ [cytosol] + ADP [cytosol] + Phosphate [cytosol] + Ca2+ [cytosol]
   Genes: CP102263_1_3576 or CP102263_1_671
   MetaNetX MNXR96434

350. calcium transport in/out via proton antiporter, EC 2.A.19.-.-
   2 H+ [extracellular space] + Ca2+ [cytosol] <-> 2 H+ [cytosol] + Ca2+ [extracellular space]

351. Cadmium-translocating P-type ATPase, EC 3.6.3.3, 3.6.3.46, 3.A.3.-.-
   H2O [cytosol] + ATP [cytosol] + Cd2+ [cytosol] -> H+ [cytosol] + ADP [cytosol] + Phosphate [cytosol] + Cd2+ [extracellular space]
   Genes: CP102263_1_1448 or CP102263_1_2412 or CP102263_1_3576 or CP102263_1_671

352. cadmium (Cd+2) transport out via proton antiport (periplasm)
   H+ [extracellular space] + Cd2+ [cytosol] <-> H+ [cytosol] + Cd2+ [extracellular space]
   Genes: CP102263_1_1307 or CP102263_1_1315 or CP102263_1_1441 or CP102263_1_2204 or CP102263_1_3010 or CP102263_1_3709 or CP102263_1_924

353. cadmium transport in via ABC system
   H2O [cytosol] + ATP [cytosol] + Cd2+ [extracellular space] -> H+ [cytosol] + ADP [cytosol] + Phosphate [cytosol] + Cd2+ [cytosol]
   Genes: CP102263_1_1448 or CP102263_1_2412 or CP102263_1_3576 or CP102263_1_671

354. Copper-transporting ATPase, EC 3.6.3.-, 3.6.3.4, 3.A.3.-.-
   H2O [cytosol] + ATP [cytosol] + Cu2+ [cytosol] -> H+ [cytosol] + ADP [cytosol] + Phosphate [cytosol] + Cu2+ [extracellular space]
   Genes: CP102263_1_1448 or CP102263_1_2412
   MetaNetX MNXR96950

355. copper transport out via proton antiport
   H+ [extracellular space] + Cu2+ [cytosol] <-> H+ [cytosol] + Cu2+ [extracellular space]
   Genes: CP102263_1_1307 or CP102263_1_1441 or CP102263_1_2204 or CP102263_1_3010 or CP102263_1_3709

356. Copper transport via ABC system
   H2O [cytosol] + ATP [cytosol] + Cu2+ [extracellular space] -> H+ [cytosol] + ADP [cytosol] + Phosphate [cytosol] + Cu2+ [cytosol]
   Genes: CP102263_1_1448 or CP102263_1_2412

357. formate transport in via proton symport
   H+ [extracellular space] + Formate [extracellular space] <-> H+ [cytosol] + Formate [cytosol]
   Genes: CP102263_1_1553

358. formate transport out via proton antiport
   Formate [cytosol] + H+ [extracellular space] -> H+ [cytosol] + Formate [extracellular space]
   Genes: CP102263_1_1553

359. oxalate formate antiporter
   Formate [cytosol] + H+ [extracellular space] + Oxalate [extracellular space] <-> H+ [cytosol] + Oxalate [cytosol] + Formate [extracellular space]
   Genes: CP102263_1_1553

360. L-methionine transport out via proton antiport
   L-Methionine [cytosol] + H+ [extracellular space] -> H+ [cytosol] + L-Methionine [extracellular space]
   Genes: CP102263_1_3176
   MetaNetX MNXR101491

361. L-methionine reversible transport via proton symport
   H+ [extracellular space] + L-Methionine [extracellular space] <-> H+ [cytosol] + L-Methionine [cytosol]
   Genes: CP102263_1_3176

362. Transport of succinate, extracellular, EC 2.A.56.-.-
   2 H+ [extracellular space] + Succinate [extracellular space] <-> 2 H+ [cytosol] + Succinate [cytosol]
   Genes: CP102263_1_1332 or CP102263_1_1478 or CP102263_1_2347 or CP102263_1_2679 or CP102263_1_3759 or CP102263_1_944

363. succinate transport out via proton antiport (periplasm)
   Succinate [cytosol] + H+ [extracellular space] -> H+ [cytosol] + Succinate [extracellular space]
   Genes: CP102263_1_1332 or CP102263_1_1478 or CP102263_1_2347 or CP102263_1_2679 or CP102263_1_3759 or CP102263_1_944

364. Succinate transport via ABC system
   H2O [cytosol] + ATP [cytosol] + Succinate [extracellular space] -> H+ [cytosol] + ADP [cytosol] + Phosphate [cytosol] + Succinate [cytosol]
   Genes: CP102263_1_833 or CP102263_1_940